YH_bin_36_pep (JianfengLiu1/Biohydrogen_GEMs_iMeta): Valine, leucine, and isoleucine metabolism
Organism: an organism or community that the file does not name
17 reactions and 14 genes.
The model file names no subsystems; reactions are grouped by the subsystem or pathway that their identifiers have in BiGG, VMH, KEGG or MetaCyc, so a group may be only a fragment of its pathway.

reaction | equation | compartment | EC | gene rule | PMID
ACLS: Acetolactate synthase | H+ + 2 Pyruvate → (S)-2-Acetolactate + CO2 | cytosol | 2.2.1.6 | YH_bin_36_GM000709 or YH_bin_36_GM000755 or YH_bin_36_GM001665 or YH_bin_36_GM001666 or YH_bin_36_GM001667 or YH_bin_36_GM001668 or (YH_bin_36_GM001666 and YH_bin_36_GM001667) | -
KARA1: Ketol-acid reductoisomerase (2,3-dihydroxy-3-methylbutanoate) | (R)-2,3-Dihydroxy-3-methylbutanoate + NADP+ ⇌ (S)-2-Acetolactate + H+ + NADPH | cytosol | 1.1.1.383, 1.1.1.86 | - | -
ACOADH2: Acyl CoA dehydrogenase  isobutyryl CoA | 2 Isobutyryl-CoA + O2 → 2 2-Methylprop-2-enoyl-CoA + 2 H2O | cytosol | 1.3.99.2 | YH_bin_36_GM000544 | -
DHAD1: Dihydroxy-acid dehydratase (2,3-dihydroxy-3-methylbutanoate) | (R)-2,3-Dihydroxy-3-methylbutanoate → 3-Methyl-2-oxobutanoate + H2O | cytosol | 4.2.1.9 | YH_bin_36_GM001670 | -
IPPS: 2-isopropylmalate synthase | 3-Methyl-2-oxobutanoate + Acetyl-CoA + H2O → 3-Carboxy-3-hydroxy-4-methylpentanoate + CoA + H+ | cytosol | 2.3.3.13 | YH_bin_36_GM001528 or YH_bin_36_GM001773 | -
IPPMIb: 2-isopropylmalate hydratase | 2-Isopropylmaleate + H2O ⇌ 3-Carboxy-3-hydroxy-4-methylpentanoate | cytosol | 4.2.1.33 | YH_bin_36_GM001530 or (YH_bin_36_GM001529 and YH_bin_36_GM001530) | -
VALTA: Valine transaminase | 2-Oxoglutarate + L-Valine ⇌ 3-Methyl-2-oxobutanoate + L-Glutamate | cytosol | 2.6.1.42, 2.6.1.6 | YH_bin_36_GM001100 | -
ILETA: Isoleucine transaminase | 2-Oxoglutarate + L-Isoleucine ⇌ (S)-3-Methyl-2-oxopentanoate + L-Glutamate | cytosol | 2.6.1.42 | YH_bin_36_GM001100 | -
LEUTA: Leucine transaminase | 2-Oxoglutarate + L-Leucine ⇌ 4-Methyl-2-oxopentanoate + L-Glutamate | cytosol | 2.6.1.42, 2.6.1.6, 2.6.1.67 | YH_bin_36_GM001100 | -
IPMD: 3-isopropylmalate dehydrogenase | 3-Carboxy-2-hydroxy-4-methylpentanoate + NAD+ → 3-Carboxy-4-methyl-2-oxopentanoate + H+ + NADH | cytosol | 1.1.1.85 | YH_bin_36_GM001527 | -
OMCDC: 2-Oxo-4-methyl-3-carboxypentanoate decarboxylation | 3-Carboxy-4-methyl-2-oxopentanoate + H+ → 4-Methyl-2-oxopentanoate + CO2 | cytosol | 1.1.1.85 | none (spontaneous) | -
IPPMIa: 3-isopropylmalate dehydratase | 3-Carboxy-2-hydroxy-4-methylpentanoate ⇌ 2-Isopropylmaleate + H2O | cytosol | 4.2.1.33 | YH_bin_36_GM001530 or (YH_bin_36_GM001529 and YH_bin_36_GM001530) | -
MB2CFO | FAD + 2-methylbutanoyl-CoA → Trans-2-Methylbut-2-enoyl-CoA + FADH2 + 4 H+ | cytosol | - | YH_bin_36_GM000544 | -
THRD_L: L-threonine deaminase | L-Threonine → 2-Oxobutanoate + Ammonium | cytosol | 4.3.1.19 | YH_bin_36_GM000755 | -
ACHBS: 2-aceto-2-hydroxybutanoate synthase | 2-Oxobutanoate + H+ + Pyruvate → (S)-2-Aceto-2-hydroxybutanoate + CO2 | cytosol | 2.2.1.6 | YH_bin_36_GM000755 or YH_bin_36_GM001665 or YH_bin_36_GM001666 or YH_bin_36_GM001667 or YH_bin_36_GM001668 or (YH_bin_36_GM001665 and YH_bin_36_GM001668) or (YH_bin_36_GM001666 and YH_bin_36_GM001667) | -
KARA2: Ketol-acid reductoisomerase (2-Acetolactate) | (S)-2-Aceto-2-hydroxybutanoate + H+ + NADPH ⇌ (R)-2,3-Dihydroxy-3-methylpentanoate + NADP+ | cytosol | 1.1.1.86 | - | -
DHAD2: Dihydroxy-acid dehydratase (2,3-dihydroxy-3-methylpentanoate) | (R)-2,3-Dihydroxy-3-methylpentanoate → (S)-3-Methyl-2-oxopentanoate + H2O | cytosol | 4.2.1.9 | YH_bin_36_GM001670 | -

Genes: YH_bin_36_GM000755, YH_bin_36_GM001665, YH_bin_36_GM001666, YH_bin_36_GM001667, YH_bin_36_GM001668, YH_bin_36_GM000709, YH_bin_36_GM000544, YH_bin_36_GM001670, YH_bin_36_GM001100, YH_bin_36_GM001527, YH_bin_36_GM001530, YH_bin_36_GM001529, YH_bin_36_GM001528, YH_bin_36_GM001773